# De Novo Triacylglycerol Biosynthesis TG(18:1(11Z)/22:5(7Z,10Z,13Z,16Z,19Z)/20:1(11Z)) (SMP0154949)

Organism: Bos taurus
Category: Metabolite Pathway / Metabolic
Propagated by homology from SMP0022103

## Summary
A triglyceride (TG, triacylglycerol, TAG, or triacylglyceride) is an ester derived from glycerol and three fatty acids. Triglycerides are the main constituents of body fat in humans and other animals, as well as vegetable fat. They are also present in the blood to enable the bidirectional transference of adipose fat and blood glucose from the liver, and are a major component of human skin oils. (Wikipedia) De novo biosynthesis of triglycerides is also known as the phosphatidic acid pathway, and it is mainly associated with the liver and adipose tissue. All membrane-localized enzymes are coloured dark green in the image. First, dihydroxyacetone phosphate (or glycerone phosphate) from glycolysis is used by the cytosolic enzyme glycerol-3-phosphate dehydrogenase [NAD(+)] to synthesize sn-glycerol 3-phosphate. Second, the mitochondrial outer membrane enzyme glycerol-3-phosphate acyltransferase esterifies an acyl-group to the sn-1 position of sn-glycerol 3-phosphate to form 1-acyl-sn-glycerol 3-phosphate (lysophosphatidic acid or LPA). The next three steps are localized to the endoplasmic reticulum membrane. The enzyme 1-acyl-sn-glycerol-3-phosphate acyltransferase converts LPA into phosphatidic acid (1,2-diacyl-sn-glycerol 3-phosphate) by esterifying an acyl-group to the sn-2 position of the glycerol backbone. Next, magnesium-dependent phosphatidate phosphatase catalyzes the conversion of phosphatidic acid into diacylglycerol. Last, the enzyme diacylglycerol O-acyltransferase synthesizes triacylglycerol from diacylglycerol and a fatty acyl-CoA.

## Reactions among these elements
1. Dihydroxyacetone phosphate + NADH => Glycerol 3-phosphate + NAD; catalysed by Glycerol-3-phosphate dehydrogenase [NAD(+)], cytoplasmic (GPD1)
2. cis-Vaccenoyl-CoA + Glycerol 3-phosphate => Coenzyme A + LysoPA(18:1(11Z)/0:0); catalysed by Glycerol-3-phosphate acyltransferase (GNPAT), glycerol-3-phosphate acyltransferase
3. LysoPA(18:1(11Z)/0:0) + Clupanodonoyl-CoA => Coenzyme A + PA(18:1(11Z)/22:5(7Z,10Z,13Z,16Z,19Z)); catalysed by 1-Acyl-sn-glycerol-3-phosphate acyltransferase (AGPAT1)
4. PA(18:1(11Z)/22:5(7Z,10Z,13Z,16Z,19Z)) + Water => DG(18:1(11Z)/22:5(7Z,10Z,13Z,16Z,19Z)/0:0) + Phosphate; catalysed by Phosphatidate phosphatase
5. DG(18:1(11Z)/22:5(7Z,10Z,13Z,16Z,19Z)/0:0) + Gondoyl-CoA => TG(18:1(11Z)/22:5(7Z,10Z,13Z,16Z,19Z)/20:1(11Z)) + Coenzyme A; catalysed by Diacylglycerol O-acyltransferase

## Proteins
Glycerol-3-phosphate dehydrogenase [NAD(+)], cytoplasmic (GPD1, Q5EA88)

## Metabolites
cis-Vaccenoyl-CoA; Clupanodonoyl-CoA; Coenzyme A; DG(18:1(11Z)/22:5(7Z,10Z,13Z,16Z,19Z)/0:0); Dihydroxyacetone phosphate; Glycerol 3-phosphate; Gondoyl-CoA; Hydrogen Ion; LysoPA(18:1(11Z)/0:0); NAD; NADH; PA(18:1(11Z)/22:5(7Z,10Z,13Z,16Z,19Z)); Phosphate; TG(18:1(11Z)/22:5(7Z,10Z,13Z,16Z,19Z)/20:1(11Z)); Water

## References
PMID 16305752, PMID 16276094, PMID 11860120, PMID 19393038, PMID 11827942, PMID 12077321